# Metabolic pathways - Bacillus subtilis subsp. subtilis 168 (part 3 of 8)
KEGG pathway bsu01100
Organism: Bacillus subtilis subsp. subtilis 168 (Prokaryotes > Bacteria > Bacilli > Bacillus)

[UDP-MurNAc biosynthesis, Fru-6P => UDP-MurNAc (module M00995, complete in this genome)]
1) D-Fructose 6-phosphate <=> D-Glucosamine 6-phosphate. L-Glutamine + D-Fructose 6-phosphate <=> L-Glutamate + D-Glucosamine 6-phosphate (R00768, EC 2.6.1.16). Catalysed by glutamine---fructose-6-phosphate transaminase (isomerizing): glmS (BSU01780), ybcM (BSU01900).
2) D-Glucosamine 6-phosphate <=> alpha-D-Glucosamine 1-phosphate. alpha-D-Glucosamine 1-phosphate <=> D-Glucosamine 6-phosphate (R02060, EC 5.4.2.10). Catalysed by phosphoglucosamine mutase: glmM (BSU01770).
3) alpha-D-Glucosamine 1-phosphate <=> N-Acetyl-alpha-D-glucosamine 1-phosphate. Acetyl-CoA + alpha-D-Glucosamine 1-phosphate <=> CoA + N-Acetyl-alpha-D-glucosamine 1-phosphate (R05332, EC 2.3.1.157). Catalysed by bifunctional UDP-N-acetylglucosamine pyrophosphorylase / glucosamine-1-phosphate N-acetyltransferase: glmU (BSU00500).
4) N-Acetyl-alpha-D-glucosamine 1-phosphate <=> UDP-N-acetyl-alpha-D-glucosamine. UTP + N-Acetyl-alpha-D-glucosamine 1-phosphate <=> Diphosphate + UDP-N-acetyl-alpha-D-glucosamine (R00416, EC 2.7.7.23). Catalysed by bifunctional UDP-N-acetylglucosamine pyrophosphorylase / glucosamine-1-phosphate N-acetyltransferase: glmU.
5) UDP-N-acetyl-alpha-D-glucosamine <=> UDP-N-acetyl-3-(1-carboxyvinyl)-D-glucosamine. Phosphoenolpyruvate + UDP-N-acetyl-alpha-D-glucosamine <=> UDP-N-acetyl-3-(1-carboxyvinyl)-D-glucosamine + Orthophosphate (R00660, EC 2.5.1.7). Catalysed by UDP-N-acetylglucosamine 1-carboxyvinyltransferase: murAA (BSU36760), murAB (BSU37100).
6) UDP-N-acetyl-3-(1-carboxyvinyl)-D-glucosamine <=> UDP-N-acetylmuramate. UDP-N-acetylmuramate + NAD+ <=> UDP-N-acetyl-3-(1-carboxyvinyl)-D-glucosamine + NADH + H+ (R03191, EC 1.3.1.98). Catalysed by UDP-N-acetylmuramate dehydrogenase: murB (BSU15230). Alternatively: UDP-N-acetylmuramate + NADP+ <=> UDP-N-acetyl-3-(1-carboxyvinyl)-D-glucosamine + NADPH + H+ (R03192, EC 1.3.1.98). Catalysed by UDP-N-acetylmuramate dehydrogenase: murB.

[Methylcitrate cycle (module M00982, complete in this genome)]
1) Oxaloacetate + Propanoyl-CoA <=> 2-Methylcitrate. 2-Methylcitrate + CoA <=> Propanoyl-CoA + Oxaloacetate + H2O (R00931, EC 2.3.3.5). Catalysed by 2-methylcitrate synthase: citZ.
2) 2-Methylcitrate <=> 2-Methyl-trans-aconitate. Reaction R11263. No gene is listed for this step.
3) 2-Methyl-trans-aconitate <=> (Z)-But-2-ene-1,2,3-tricarboxylate. Reaction R11264. No gene is listed for this step.
* Alternative to steps 2-3: 2-Methylcitrate <=> (Z)-But-2-ene-1,2,3-tricarboxylate. 2-Methylcitrate <=> (Z)-But-2-ene-1,2,3-tricarboxylate + H2O (R04424, EC 4.2.1.79). Catalysed by 2-methylcitrate dehydratase: prpD (BSU24130).
4) (Z)-But-2-ene-1,2,3-tricarboxylate <=> (2S,3R)-3-Hydroxybutane-1,2,3-tricarboxylate. (2S,3R)-3-Hydroxybutane-1,2,3-tricarboxylate <=> (Z)-But-2-ene-1,2,3-tricarboxylate + H2O (R04425, EC 4.2.1.99). Catalysed by aconitate hydratase A / 2-methylisocitrate dehydratase: citB.
5) (2S,3R)-3-Hydroxybutane-1,2,3-tricarboxylate <=> Succinate. (2S,3R)-3-Hydroxybutane-1,2,3-tricarboxylate <=> Pyruvate + Succinate (R00409, EC 4.1.3.30). Catalysed by methylisocitrate lyase: prpB (BSU24120).
6) Succinate <=> Fumarate. Reaction R02164 (sdhA, sdhB, sdhC), as in step 8 of module M00009.
7) Fumarate <=> (S)-Malate. Reaction R01082 (fumC), as in step 9 of module M00009.
8) (S)-Malate <=> Oxaloacetate. Reaction R00342 (mdh), as in step 10 of module M00009.

[Ornithine biosynthesis, glutamate => ornithine (module M00028, complete in this genome)]
1) L-Glutamate <=> N-Acetyl-L-glutamate. Acetyl-CoA + L-Glutamate <=> CoA + N-Acetyl-L-glutamate (R00259, EC 2.3.1.1). Catalysed by glutamate N-acetyltransferase / amino-acid N-acetyltransferase: argJ (BSU11200).
2) N-Acetyl-L-glutamate <=> N-Acetyl-L-glutamate 5-phosphate. ATP + N-Acetyl-L-glutamate <=> ADP + N-Acetyl-L-glutamate 5-phosphate (R02649, EC 2.7.2.8). Catalysed by acetylglutamate kinase: argB (BSU11210).
3) N-Acetyl-L-glutamate 5-phosphate <=> N-Acetyl-L-glutamate 5-semialdehyde. N-Acetyl-L-glutamate 5-semialdehyde + Orthophosphate + NADP+ <=> N-Acetyl-L-glutamate 5-phosphate + NADPH + H+ (R03443, EC 1.2.1.38). Catalysed by N-acetyl-gamma-glutamyl-phosphate reductase: argC (BSU11190).
4) N-Acetyl-L-glutamate 5-semialdehyde <=> N-Acetylornithine. N-Acetylornithine + 2-Oxoglutarate <=> N-Acetyl-L-glutamate 5-semialdehyde + L-Glutamate (R02283, EC 2.6.1.11). Catalysed by acetylornithine/N-succinyldiaminopimelate aminotransferase: argD (BSU11220).
5) N-Acetylornithine <=> L-Ornithine. N-Acetylornithine + H2O <=> Acetate + L-Ornithine (R00669, EC 3.5.1.16). Catalysed by acetylornithine deacetylase: yodQ (BSU19710). Alternatively: N-Acetylornithine + L-Glutamate <=> L-Ornithine + N-Acetyl-L-glutamate (R02282, EC 2.3.1.35). Catalysed by glutamate N-acetyltransferase / amino-acid N-acetyltransferase: argJ.

[Cysteine biosynthesis, methionine => cysteine (module M00609, complete in this genome)]
1) L-Methionine <=> S-Adenosyl-L-methionine. Reaction R00177 (metK), as in step 1 of module M00034.
2) S-Adenosyl-L-methionine <=> S-Adenosyl-L-homocysteine (R10404, EC 2.1.1.-). Catalysed by putative AdoMet-dependent methyltransferase: yrrT (BSU27280).
3) S-Adenosyl-L-homocysteine <=> S-Ribosyl-L-homocysteine. S-Adenosyl-L-homocysteine + H2O <=> S-Ribosyl-L-homocysteine + Adenine (R00194, EC 3.2.2.9). Catalysed by adenosylhomocysteine nucleosidase: mtn.
4) S-Ribosyl-L-homocysteine <=> L-Homocysteine. S-Ribosyl-L-homocysteine <=> (S)-4,5-Dihydroxypentane-2,3-dione + L-Homocysteine (R01291, EC 4.4.1.21). Catalysed by S-ribosylhomocysteine lyase: luxS (BSU30670).
5) L-Homocysteine <=> L-Cystathionine. O-Acetyl-L-serine + L-Homocysteine <=> L-Cystathionine + Acetate (R10305, EC 2.5.1.134). Catalysed by cystathionine beta-synthase (O-acetyl-L-serine): mccA (BSU27260).
6) L-Cystathionine <=> L-Cysteine. L-Cystathionine + H2O <=> L-Cysteine + Ammonia + 2-Oxobutanoate (R01001, EC 4.4.1.1). Catalysed by cystathionine gamma-lyase / homocysteine desulfhydrase: yrhB (BSU27250).

[Bacilysin biosynthesis, prephenate => bacilysin (module M00787, complete in this genome)]
1) Prephenate <=> 3-[(4R)-4-Hydroxycyclohexa-1,5-dien-1-yl]-2-oxopropanoate. Prephenate <=> 3-[(4R)-4-Hydroxycyclohexa-1,5-dien-1-yl]-2-oxopropanoate + CO2 (R10934, EC 4.1.1.100). Catalysed by prephenate decarboxylase: bacA (BSU37740).
2) 3-[(4R)-4-Hydroxycyclohexa-1,5-dien-1-yl]-2-oxopropanoate <=> 3-[(1E,4R)-4-Hydroxycyclohex-2-en-1-ylidene]-2-oxopropanoate (R11065, EC 5.3.3.19). Catalysed by 3-[(4R)-4-hydroxycyclohexa-1,5-dien-1-yl]-2-oxopropanoate isomerase: bacB (BSU37730).
3) 3-[(1E,4R)-4-Hydroxycyclohex-2-en-1-ylidene]-2-oxopropanoate <=> (3E)-3-[(1R,5R,6S)-5-Hydroxy-7-oxabicyclo[4.1.0]heptan-2-ylidene]-2-oxopropanoate. Reaction R11066. No gene is listed for this step.
4) (3E)-3-[(1R,5R,6S)-5-Hydroxy-7-oxabicyclo[4.1.0]heptan-2-ylidene]-2-oxopropanoate <=> 3-[(1R,2S,5R,6S)-5-Hydroxy-7-oxabicyclo[4.1.0]heptan-2-yl]-2-oxopropanoate. (3E)-3-[(1R,5R,6S)-5-Hydroxy-7-oxabicyclo[4.1.0]heptan-2-ylidene]-2-oxopropanoate + NADH + H+ <=> 3-[(1R,2S,5R,6S)-5-Hydroxy-7-oxabicyclo[4.1.0]heptan-2-yl]-2-oxopropanoate + NAD+ (R11067). Catalysed by bacilysin biosynthesis oxidoreductase BacG: ywfH (BSU37680).
5) 3-[(1R,2S,5R,6S)-5-Hydroxy-7-oxabicyclo[4.1.0]heptan-2-yl]-2-oxopropanoate <=> L-Dihydroanticapsin. 3-[(1R,2S,5R,6S)-5-Hydroxy-7-oxabicyclo[4.1.0]heptan-2-yl]-2-oxopropanoate + L-Phenylalanine <=> L-Dihydroanticapsin + Phenylpyruvate (R11068). Catalysed by bacilysin biosynthesis transaminase BacF: ywfG (BSU37690).
6) L-Dihydroanticapsin <=> L-Anticapsin. L-Dihydroanticapsin + NAD+ <=> L-Anticapsin + NADH + H+ (R10917, EC 1.1.1.385). Catalysed by dihydroanticapsin dehydrogenase: bacC (BSU37720).
7) L-Anticapsin <=> Bacilysin. L-Anticapsin + L-Alanine + ATP <=> Bacilysin + Orthophosphate + ADP (R11064, EC 6.3.2.49). Catalysed by L-alanine-L-anticapsin ligase: bacD (BSU37710).

[Pyrimidine deoxyribonucleotide biosynthesis, UDP => dTTP (module M00938, complete in this genome)]
1) UDP <=> dUDP. Reaction R02018 (nrdE, nrdEB, nrdF), as in step 7 of module M00053.
2) dUDP <=> dUTP. Reaction R02331 (ndk), as in step 8 of module M00053.
3) dUTP <=> dUMP. dUTP + H2O <=> dUMP + Diphosphate (R02100, EC 3.6.1.23). Catalysed by dUTP diphosphatase: yncF (BSU17660), yosS (BSU20020).
4) dUMP <=> dTMP. dUMP + 5,10-Methylenetetrahydrofolate <=> Dihydrofolate + dTMP (R02101, EC 2.1.1.45). Catalysed by thymidylate synthase: thyA (BSU17680), thyA (BSU21820).
5) dTMP <=> dTDP. ATP + dTMP <=> ADP + dTDP (R02094, EC 2.7.4.9). Catalysed by dTMP kinase: tmk (BSU00280).
6) dTDP <=> dTTP. ATP + dTDP <=> ADP + dTTP (R02093, EC 2.7.4.6). Catalysed by nucleoside-diphosphate kinase: ndk.

[Adenine ribonucleotide degradation, AMP => Urate (module M00958, complete in this genome)]
1) AMP <=> IMP. Reaction R00181. No gene is listed for this step.
2) IMP <=> Inosine. IMP + H2O <=> Inosine + Orthophosphate (R01126, EC 3.1.3.5). Catalysed by 2',3'-cyclic-nucleotide 2'-phosphodiesterase / 3'-nucleotidase / 5'-nucleotidase: yfkN (BSU07840).
3) From the substrate of step 1: AMP <=> Adenosine. AMP + H2O <=> Adenosine + Orthophosphate (R00183, EC 3.1.3.5). Catalysed by 2',3'-cyclic-nucleotide 2'-phosphodiesterase / 3'-nucleotidase / 5'-nucleotidase: yfkN.
4) Adenosine <=> Inosine. Adenosine + H2O <=> Inosine + Ammonia (R01560, EC 3.5.4.4). Catalysed by purine-nucleoside/S-methyl-5'-thioadenosine phosphorylase / adenosine deaminase: ylmD.
5) Inosine <=> Hypoxanthine. Inosine + Orthophosphate <=> Hypoxanthine + alpha-D-Ribose 1-phosphate (R01863, EC 2.4.2.1). Catalysed by purine-nucleoside phosphorylase: pupG (BSU23490); purine-nucleoside phosphorylase: deoD (BSU19630); purine-nucleoside/S-methyl-5'-thioadenosine phosphorylase / adenosine deaminase: ylmD.
6) Hypoxanthine <=> Xanthine. Hypoxanthine + NAD+ + H2O <=> Xanthine + NADH + H+ (R01768, EC 1.17.1.4). Catalysed by xanthine dehydrogenase molybdenum-binding subunit: pucD (BSU32480); xanthine dehydrogenase FAD-binding subunit: pucC (BSU32490); xanthine dehydrogenase iron-sulfur-binding subunit: pucE (BSU32470).
7) Xanthine <=> Urate. Xanthine + NAD+ + H2O <=> Urate + NADH + H+ (R02103, EC 1.17.1.4). Catalysed by xanthine dehydrogenase molybdenum-binding subunit: pucD; xanthine dehydrogenase FAD-binding subunit: pucC; xanthine dehydrogenase iron-sulfur-binding subunit: pucE.

[Guanine ribonucleotide biosynthesis, IMP => GDP,GTP (module M00050, complete in this genome)]
1) IMP <=> Xanthosine 5'-phosphate. IMP + NAD+ + H2O <=> Xanthosine 5'-phosphate + NADH + H+ (R01130, EC 1.1.1.205). Catalysed by IMP dehydrogenase: guaB (BSU00090).
2) Xanthosine 5'-phosphate <=> GMP. ATP + Xanthosine 5'-phosphate + Ammonia <=> AMP + Diphosphate + GMP (R01230, EC 6.3.5.2). Catalysed by GMP synthase (glutamine-hydrolysing): guaA (BSU06360). Alternatively: ATP + Xanthosine 5'-phosphate + L-Glutamine + H2O <=> AMP + Diphosphate + GMP + L-Glutamate (R01231, EC 6.3.5.2). Catalysed by GMP synthase (glutamine-hydrolysing): guaA.
3) GMP <=> GDP. ATP + GMP <=> ADP + GDP (R00332, EC 2.7.4.8). Catalysed by guanylate kinase: gmk (BSU15680).
4) GDP <=> GTP. ATP + GDP <=> ADP + GTP (R00330, EC 2.7.4.6). Catalysed by nucleoside-diphosphate kinase: ndk.

[Pyrimidine ribonucleotide biosynthesis, UMP => UDP/UTP,CDP/CTP (module M00052, complete in this genome)]
1) UMP <=> UDP. ATP + UMP <=> ADP + UDP (R00158, EC 2.7.4.22). Catalysed by uridylate kinase: pyrH (BSU16510).
2) UDP <=> UTP. ATP + UDP <=> ADP + UTP (R00156, EC 2.7.4.6). Catalysed by nucleoside-diphosphate kinase: ndk.
3) UTP <=> CTP. ATP + UTP + Ammonia <=> ADP + Orthophosphate + CTP (R00571, EC 6.3.4.2). Catalysed by CTP synthase: pyrG (BSU37150). Alternatively: ATP + UTP + L-Glutamine + H2O <=> ADP + Orthophosphate + CTP + L-Glutamate (R00573, EC 6.3.4.2). Catalysed by CTP synthase: pyrG.
4) CTP <=> CDP. ATP + CDP <=> ADP + CTP (R00570, EC 2.7.4.6). Catalysed by nucleoside-diphosphate kinase: ndk.

[NAD biosynthesis, aspartate => quinolinate => NAD (module M00115, complete in this genome)]
1) L-Aspartate <=> Iminoaspartate. L-Aspartate + Oxygen <=> Iminoaspartate + Hydrogen peroxide (R00481, EC 1.4.3.16). Catalysed by L-aspartate oxidase: nadB (BSU27870).
2) Iminoaspartate <=> Quinolinate. Quinolinate + 2 H2O + Orthophosphate <=> Iminoaspartate + Glycerone phosphate (R04292, EC 2.5.1.72). Catalysed by quinolinate synthase: nadA (BSU27850).
3) Quinolinate <=> Nicotinate D-ribonucleotide. Nicotinate D-ribonucleotide + Diphosphate + CO2 <=> Quinolinate + 5-Phospho-alpha-D-ribose 1-diphosphate (R03348, EC 2.4.2.19). Catalysed by nicotinate-nucleotide pyrophosphorylase (carboxylating): nadC (BSU27860).
4) Nicotinate D-ribonucleotide <=> Deamino-NAD+. ATP + Nicotinate D-ribonucleotide <=> Diphosphate + Deamino-NAD+ (R03005, EC 2.7.7.18). Catalysed by nicotinate-nucleotide adenylyltransferase: nadD (BSU25640).
5) Deamino-NAD+ <=> NAD+. ATP + Deamino-NAD+ + Ammonia <=> AMP + Diphosphate + NAD+ (R00189, EC 6.3.1.5). Catalysed by NAD+ synthase: nadE (BSU03130).

[Pantothenate biosynthesis, valine/L-aspartate => pantothenate (module M00119, complete in this genome)]
1) L-Valine <=> 3-Methyl-2-oxobutanoic acid. Reaction R01214 (ybgE, ywaA), as in step 5 of module M00019.
2) 3-Methyl-2-oxobutanoic acid <=> 2-Dehydropantoate. 5,10-Methylenetetrahydrofolate + 3-Methyl-2-oxobutanoic acid + H2O <=> Tetrahydrofolate + 2-Dehydropantoate (R01226, EC 2.1.2.11). Catalysed by 3-methyl-2-oxobutanoate hydroxymethyltransferase: panB (BSU22430).
3) 2-Dehydropantoate <=> (R)-Pantoate. (R)-Pantoate + NADP+ <=> 2-Dehydropantoate + NADPH + H+ (R02472, EC 1.1.1.169). Catalysed by 2-dehydropantoate 2-reductase: ykpB (BSU14440), ylbQ (BSU15110).
4) New starting compound: L-Aspartate <=> beta-Alanine. L-Aspartate <=> beta-Alanine + CO2 (R00489, EC 4.1.1.11). Catalysed by aspartate 1-decarboxylase: panD (BSU22410).
5) (R)-Pantoate + beta-Alanine <=> Pantothenate. ATP + (R)-Pantoate + beta-Alanine <=> AMP + Diphosphate + Pantothenate (R02473, EC 6.3.2.1). Catalysed by pantoate--beta-alanine ligase: panC (BSU22420).

[Coenzyme A biosynthesis, pantothenate => CoA (module M00120, complete in this genome)]
1) Pantothenate <=> D-4'-Phosphopantothenate. ATP + Pantothenate <=> ADP + D-4'-Phosphopantothenate (R03018, EC 2.7.1.33). Catalysed by type I pantothenate kinase: coaA (BSU23760); type III pantothenate kinase: coaX (BSU00700).
2) D-4'-Phosphopantothenate <=> (R)-4'-Phosphopantothenoyl-L-cysteine. CTP + D-4'-Phosphopantothenate + L-Cysteine <=> CMP + Diphosphate + (R)-4'-Phosphopantothenoyl-L-cysteine (R04231, EC 6.3.2.5). Catalysed by phosphopantothenoylcysteine decarboxylase / phosphopantothenate---cysteine ligase: coaBC (BSU15700).
3) (R)-4'-Phosphopantothenoyl-L-cysteine <=> Pantetheine 4'-phosphate. (R)-4'-Phosphopantothenoyl-L-cysteine <=> Pantetheine 4'-phosphate + CO2 (R03269, EC 4.1.1.36). Catalysed by phosphopantothenoylcysteine decarboxylase / phosphopantothenate---cysteine ligase: coaBC.
4) Pantetheine 4'-phosphate <=> Dephospho-CoA. ATP + Pantetheine 4'-phosphate <=> Diphosphate + Dephospho-CoA (R03035, EC 2.7.7.3). Catalysed by pantetheine-phosphate adenylyltransferase: coaD (BSU15020).
5) Dephospho-CoA <=> CoA. ATP + Dephospho-CoA <=> ADP + CoA (R00130, EC 2.7.1.24). Catalysed by dephospho-CoA kinase: coaE (BSU29060).

[Biotin biosynthesis, pimeloyl-ACP/CoA => biotin (module M00123, complete in this genome)]
1) Pimeloyl-[acyl-carrier protein] <=> 8-Amino-7-oxononanoate. Pimeloyl-[acyl-carrier protein] + L-Alanine <=> 8-Amino-7-oxononanoate + Acyl-carrier protein + CO2 (R10124, EC 2.3.1.47). Catalysed by 8-amino-7-oxononanoate synthase: bioF (BSU30220).
2) New starting compound: Pimeloyl-CoA <=> 8-Amino-7-oxononanoate. Pimeloyl-CoA + L-Alanine <=> 8-Amino-7-oxononanoate + CoA + CO2 (R03210, EC 2.3.1.47). Catalysed by 8-amino-7-oxononanoate synthase: bioF.
3) 8-Amino-7-oxononanoate <=> 7,8-Diaminononanoate. Reaction R03231. No gene is listed for this step.
* Alternative to step 3: 8-Amino-7-oxononanoate <=> 7,8-Diaminononanoate. L-Lysine + 8-Amino-7-oxononanoate <=> L-2-Aminoadipate 6-semialdehyde + 7,8-Diaminononanoate (R10699, EC 2.6.1.105). Catalysed by lysine---8-amino-7-oxononanoate aminotransferase: bioA (BSU30230).
4) 7,8-Diaminononanoate <=> Dethiobiotin. ATP + 7,8-Diaminononanoate + CO2 <=> ADP + Orthophosphate + Dethiobiotin (R03182, EC 6.3.3.3). Catalysed by dethiobiotin synthetase: bioD (BSU30210).
5) Dethiobiotin <=> Biotin. Dethiobiotin + Sulfur donor + 2 S-Adenosyl-L-methionine + 2 e- + 2 H+ <=> Biotin + 2 L-Methionine + 2 5'-Deoxyadenosine (R01078, EC 2.8.1.6). Catalysed by biotin synthase: bioB (BSU30200).

[Galacturonate degradation, bacteria, galacturonate => pyruvate + glyceraldehyde-3P (module M00631, complete in this genome)]
1) D-Galacturonate <=> D-Tagaturonate (R01983, EC 5.3.1.12). Catalysed by glucuronate isomerase: uxaC (BSU12300).
2) D-Tagaturonate <=> D-Altronate. D-Altronate + NAD+ <=> D-Tagaturonate + NADH + H+ (R02555, EC 1.1.1.58). Catalysed by tagaturonate reductase: uxaB (BSU12380).
3) D-Altronate <=> 2-Dehydro-3-deoxy-D-gluconate. D-Altronate <=> 2-Dehydro-3-deoxy-D-gluconate + H2O (R01540, EC 4.2.1.7). Catalysed by altronate hydrolase: uxaA (BSU12390).
4) 2-Dehydro-3-deoxy-D-gluconate <=> 2-Dehydro-3-deoxy-6-phospho-D-gluconate. ATP + 2-Dehydro-3-deoxy-D-gluconate <=> ADP + 2-Dehydro-3-deoxy-6-phospho-D-gluconate (R01541, EC 2.7.1.45). Catalysed by 2-dehydro-3-deoxygluconokinase: kdgK (BSU22110).
5) 2-Dehydro-3-deoxy-6-phospho-D-gluconate <=> Pyruvate + D-Glyceraldehyde 3-phosphate. 2-Dehydro-3-deoxy-6-phospho-D-gluconate <=> D-Glyceraldehyde 3-phosphate + Pyruvate (R05605, EC 4.1.2.14). Catalysed by 2-dehydro-3-deoxyphosphogluconate aldolase / (4S)-4-hydroxy-2-oxoglutarate aldolase: kdgA (BSU22100).

[Molybdenum cofactor biosynthesis, GTP => molybdenum cofactor (module M00880, complete in this genome)]
1) GTP <=> (8S)-3',8-Cyclo-7,8-dihydroguanosine 5'-triphosphate. GTP + S-Adenosyl-L-methionine + Reduced acceptor <=> (8S)-3',8-Cyclo-7,8-dihydroguanosine 5'-triphosphate + 5'-Deoxyadenosine + L-Methionine + Acceptor (R09394, EC 4.1.99.22). Catalysed by GTP 3',8-cyclase: moaA (BSU36700).
2) (8S)-3',8-Cyclo-7,8-dihydroguanosine 5'-triphosphate <=> Precursor Z. (8S)-3',8-Cyclo-7,8-dihydroguanosine 5'-triphosphate + H2O <=> Precursor Z + Diphosphate (R11372, EC 4.6.1.17). Catalysed by cyclic pyranopterin monophosphate synthase: moaC (BSU05960).
3) Precursor Z <=> Molybdopterin. Precursor Z + 2 Thiocarboxy-[sulfur-carrier protein] <=> Molybdopterin + 2 Sulfur-carrier protein (R09395, EC 2.8.1.12). Catalysed by molybdopterin synthase catalytic subunit: moaE (BSU14300).
4) Molybdopterin <=> Adenylated molybdopterin. ATP + Molybdopterin <=> Diphosphate + Adenylated molybdopterin (R09726, EC 2.7.7.75). Catalysed by molybdopterin adenylyltransferase: moaB (BSU29460).
5) Adenylated molybdopterin <=> Molybdoenzyme molybdenum cofactor. Adenylated molybdopterin + Molybdate <=> Molybdoenzyme molybdenum cofactor + AMP + H2O (R09735, EC 2.10.1.1). Catalysed by molybdopterin molybdotransferase: moeA (BSU14280).

[Adenine ribonucleotide biosynthesis, IMP => ADP,ATP (module M00049, complete in this genome)]
1) IMP <=> N6-(1,2-Dicarboxyethyl)-AMP. GTP + IMP + L-Aspartate <=> GDP + Orthophosphate + N6-(1,2-Dicarboxyethyl)-AMP (R01135, EC 6.3.4.4). Catalysed by adenylosuccinate synthase: purA (BSU40420).
2) N6-(1,2-Dicarboxyethyl)-AMP <=> AMP. N6-(1,2-Dicarboxyethyl)-AMP <=> Fumarate + AMP (R01083, EC 4.3.2.2). Catalysed by adenylosuccinate lyase: purB.
3) AMP <=> ADP. ATP + AMP <=> 2 ADP (R00127, EC 2.7.4.3). Catalysed by adenylate kinase: adk (BSU01370).
4) ADP <=> ATP. ATP + NDP <=> ADP + Nucleoside triphosphate (R00331, EC 2.7.4.6). Catalysed by nucleoside-diphosphate kinase: ndk.

[Polyamine biosynthesis, arginine => agmatine => putrescine => spermidine (module M00133, complete in this genome)]
1) L-Arginine <=> Agmatine. L-Arginine <=> Agmatine + CO2 (R00566, EC 4.1.1.19). Catalysed by arginine decarboxylase: speA (BSU14630).
2) Agmatine <=> Putrescine. Agmatine + H2O <=> Putrescine + Urea (R01157, EC 3.5.3.11). Catalysed by agmatinase: speB (BSU37490).
3) New starting compound: S-Adenosyl-L-methionine <=> S-Adenosylmethioninamine. Reaction R00178 (speD), as in step 2 of module M00034.
4) S-Adenosylmethioninamine + Putrescine <=> Spermidine. Reaction R01920 (speE), as in step 3 of module M00034.

[Formaldehyde assimilation, ribulose monophosphate pathway (module M00345, complete in this genome)]
1) D-Ribulose 5-phosphate + Formaldehyde <=> D-arabino-Hex-3-ulose 6-phosphate (R05338, EC 4.1.2.43). Catalysed by 3-hexulose-6-phosphate synthase: hxlA (BSU03460).
2) D-arabino-Hex-3-ulose 6-phosphate <=> D-Fructose 6-phosphate (R05339, EC 5.3.1.27). Catalysed by 6-phospho-3-hexuloisomerase: hxlB (BSU03450).
3) D-Fructose 6-phosphate <=> D-Fructose 1,6-bisphosphate. Reaction R00756 (pfkA), as in step 3 of module M00001.
4) D-Fructose 1,6-bisphosphate <=> D-Glyceraldehyde 3-phosphate. Reaction R01068 (fbaA), as in step 4 of module M00001.

[Histidine degradation, histidine => N-formiminoglutamate => glutamate (module M00045, complete in this genome)]
1) L-Histidine <=> Urocanate. L-Histidine <=> Urocanate + Ammonia (R01168, EC 4.3.1.3). Catalysed by histidine ammonia-lyase: hutH (BSU39350).
2) Urocanate <=> 4-Imidazolone-5-propanoate. 4-Imidazolone-5-propanoate <=> Urocanate + H2O (R02914, EC 4.2.1.49). Catalysed by urocanate hydratase: hutU (BSU39360).
3) 4-Imidazolone-5-propanoate <=> N-Formimino-L-glutamate. 4-Imidazolone-5-propanoate + H2O <=> N-Formimino-L-glutamate (R02288, EC 3.5.2.7). Catalysed by imidazolonepropionase: hutI (BSU39370).
4) N-Formimino-L-glutamate <=> N-Formyl-L-glutamate. Reaction R02286. No gene is listed for this step.
5) N-Formyl-L-glutamate <=> L-Glutamate. Reaction R00525. No gene is listed for this step.
* Alternative to steps 4-5: N-Formimino-L-glutamate <=> L-Glutamate. N-Formimino-L-glutamate + H2O <=> L-Glutamate + Formamide (R02285, EC 3.5.3.8). Catalysed by formiminoglutamase: hutG (BSU39380).

[Assimilatory sulfate reduction, sulfate => H2S (module M00176, complete in this genome)]
1) Sulfate <=> Adenylyl sulfate. ATP + Sulfate <=> Diphosphate + Adenylyl sulfate (R00529, EC 2.7.7.4). Catalysed by sulfate adenylyltransferase: sat (BSU10920), sat (BSU15590).
2) Adenylyl sulfate <=> 3'-Phosphoadenylyl sulfate. ATP + Adenylyl sulfate <=> ADP + 3'-Phosphoadenylyl sulfate (R00509, EC 2.7.1.25). Catalysed by adenylylsulfate kinase: yisZ (BSU10910), cysC (BSU15600).
3) 3'-Phosphoadenylyl sulfate <=> Sulfite. Thioredoxin + 3'-Phosphoadenylyl sulfate <=> Thioredoxin disulfide + Sulfite + Adenosine 3',5'-bisphosphate (R02021, EC 1.8.4.8). Catalysed by phosphoadenosine phosphosulfate reductase: yitB (BSU10930), cysH (BSU15570).
4) Sulfite <=> Hydrogen sulfide. Hydrogen sulfide + 3 NADP+ + 3 H2O <=> Sulfite + 3 NADPH + 3 H+ (R00858, EC 1.8.1.2). Catalysed by sulfite reductase (NADPH) flavoprotein alpha-component: cysJ (BSU33440); sulfite reductase (NADPH) hemoprotein beta-component: yvgQ (BSU33430).

[Betaine biosynthesis, choline => betaine (module M00555, complete in this genome)]
1) Choline <=> Betaine aldehyde. Choline + NAD+ <=> Betaine aldehyde + NADH + H+ (R08557, EC 1.1.1.1). Catalysed by choline dehydrogenase: gbsB (BSU31050). Alternatively: Choline + NADP+ <=> Betaine aldehyde + NADPH + H+ (R08558, EC 1.1.1.1). Catalysed by choline dehydrogenase: gbsB.
2) Betaine aldehyde <=> Betaine. Betaine aldehyde + NAD+ + H2O <=> Betaine + NADH + 2 H+ (R02565, EC 1.2.1.8). Catalysed by betaine-aldehyde dehydrogenase: gbsA (BSU31060). Alternatively: Betaine aldehyde + NADP+ + H2O <=> Betaine + NADPH + 2 H+ (R02566, EC 1.2.1.8). Catalysed by betaine-aldehyde dehydrogenase: gbsA.

[Glycine cleavage system (module M00621, complete in this genome)]
1) Glycine + Lipoylprotein <=> [Protein]-S8-aminomethyldihydrolipoyllysine + CO2 (R03425, EC 1.4.4.2). Catalysed by glycine cleavage system P protein (glycine dehydrogenase) subunit 1: gcvPA (BSU24560); glycine cleavage system P protein (glycine dehydrogenase) subunit 2: gcvPB (BSU24550).
2) [Protein]-S8-aminomethyldihydrolipoyllysine + Tetrahydrofolate <=> Dihydrolipoylprotein + 5,10-Methylenetetrahydrofolate + Ammonia (R04125, EC 2.1.2.10). Catalysed by glycine cleavage system T protein (aminomethyltransferase): gcvT (BSU24570).
3) Dihydrolipoylprotein <=> Lipoylprotein. Dihydrolipoylprotein + NAD+ <=> Lipoylprotein + NADH + H+ (R03815, EC 1.8.1.4). Catalysed by dihydrolipoyl dehydrogenase: acoL, pdhD, lpdV.
4) From the substrate of step 2: Glycine + Tetrahydrofolate <=> Ammonia + 5,10-Methylenetetrahydrofolate. Glycine + Tetrahydrofolate + NAD+ <=> 5,10-Methylenetetrahydrofolate + Ammonia + CO2 + NADH + H+ (R01221, EC 1.4.1.27). Catalysed by glycine cleavage system P protein (glycine dehydrogenase) subunit 1: gcvPA; glycine cleavage system P protein (glycine dehydrogenase) subunit 2: gcvPB; dihydrolipoyl dehydrogenase: acoL, pdhD, lpdV; glycine cleavage system T protein (aminomethyltransferase): gcvT; glycine cleavage system H protein: yusH (BSU32800).

[Galactose degradation, Leloir pathway, galactose => alpha-D-glucose-1P (module M00632, complete in this genome)]
1) D-Galactose <=> alpha-D-Galactose (R10619, EC 5.1.3.3). Catalysed by aldose 1-epimerase: yoxA (BSU18360).
2) alpha-D-Galactose <=> alpha-D-Galactose 1-phosphate. ATP + alpha-D-Galactose <=> ADP + alpha-D-Galactose 1-phosphate (R01092, EC 2.7.1.6). Catalysed by galactokinase: galK (BSU38200).
3) alpha-D-Galactose 1-phosphate + UDP-glucose <=> UDP-alpha-D-galactose + D-Glucose 1-phosphate. UDP-glucose + alpha-D-Galactose 1-phosphate <=> D-Glucose 1-phosphate + UDP-alpha-D-galactose (R00955, EC 2.7.7.12). Catalysed by UDPglucose--hexose-1-phosphate uridylyltransferase: galT (BSU38190).
4) UDP-alpha-D-galactose <=> UDP-glucose. UDP-glucose <=> UDP-alpha-D-galactose (R00291, EC 5.1.3.2). Catalysed by UDP-glucose 4-epimerase: galE (BSU38860).

[Leucine biosynthesis, 2-oxoisovalerate => 2-oxoisocaproate (module M00432, complete in this genome)]
1) 3-Methyl-2-oxobutanoic acid + Acetyl-CoA <=> alpha-Isopropylmalate. alpha-Isopropylmalate + CoA <=> Acetyl-CoA + 3-Methyl-2-oxobutanoic acid + H2O (R01213, EC 2.3.3.13). Catalysed by 2-isopropylmalate synthase: leuA (BSU28280).
2) alpha-Isopropylmalate => (2R,3S)-3-Isopropylmalate. alpha-Isopropylmalate <=> 2-Isopropylmaleate + H2O (R03968, EC 4.2.1.33). Catalysed by 3-isopropylmalate/(R)-2-methylmalate dehydratase large subunit: leuC (BSU28260); 3-isopropylmalate/(R)-2-methylmalate dehydratase small subunit: leuD (BSU28250). Then: (2R,3S)-3-Isopropylmalate <=> 2-Isopropylmaleate + H2O (R04001, EC 4.2.1.33). Catalysed by 3-isopropylmalate/(R)-2-methylmalate dehydratase large subunit: leuC; 3-isopropylmalate/(R)-2-methylmalate dehydratase small subunit: leuD.
3) (2R,3S)-3-Isopropylmalate <=> 4-Methyl-2-oxopentanoate. (2R,3S)-3-Isopropylmalate + NAD+ <=> (2S)-2-Isopropyl-3-oxosuccinate + NADH + H+ (R04426, EC 1.1.1.85). Catalysed by 3-isopropylmalate dehydrogenase: leuB (BSU28270). Then: 4-Methyl-2-oxopentanoate + CO2 <=> (2S)-2-Isopropyl-3-oxosuccinate (R01652). Non-enzymatic.

[Fatty acid biosynthesis, initiation (module M00082, complete in this genome)]
1) Acetyl-CoA <=> Malonyl-CoA. ATP + Acetyl-CoA + HCO3- <=> ADP + Orthophosphate + Malonyl-CoA (R00742, EC 6.4.1.2). Catalysed by acetyl-CoA carboxylase, biotin carboxylase subunit: yngH (BSU18240), accC (BSU24340); acetyl-CoA carboxylase carboxyl transferase subunit alpha: accA (BSU29200); acetyl-CoA carboxylase carboxyl transferase subunit beta: accD (BSU29210); acetyl-CoA carboxylase biotin carboxyl carrier protein: yngHB (BSU18239), accB (BSU24350).
2) Malonyl-CoA <=> Malonyl-[acyl-carrier protein]. Malonyl-CoA + Acyl-carrier protein <=> CoA + Malonyl-[acyl-carrier protein] (R01626, EC 2.3.1.39). Catalysed by [acyl-carrier-protein] S-malonyltransferase: fabD (BSU15900).
3) From the substrate of step 1: Acetyl-CoA <=> Acetyl-[acyl-carrier protein]. Reaction R01624. No gene is listed for this step.
4) Acetyl-[acyl-carrier protein] + Malonyl-[acyl-carrier protein] <=> Acetoacetyl-[acp]. Reaction R04355 (fabF), as in step 1 of module M00083.
* Alternative to steps 3-4: Acetyl-CoA + Malonyl-[acyl-carrier protein] <=> Acetoacetyl-[acp]. Acetyl-CoA + Malonyl-[acyl-carrier protein] <=> Acetoacetyl-[acp] + CoA + CO2 (R10707, EC 2.3.1.180). Catalysed by 3-oxoacyl-[acyl-carrier-protein] synthase III: fabHB (BSU10170), fabHA (BSU11330).

[dTDP-L-Rha biosynthesis, Glc-1P => dTDP-L-Rha (module M00793, complete in this genome)]
1) D-Glucose 1-phosphate <=> dTDP-glucose. dTTP + D-Glucose 1-phosphate <=> Diphosphate + dTDP-glucose (R02328, EC 2.7.7.24). Catalysed by glucose-1-phosphate thymidylyltransferase: spsI (BSU37840).
2) dTDP-glucose <=> dTDP-4-oxo-6-deoxy-D-glucose. dTDP-glucose <=> dTDP-4-oxo-6-deoxy-D-glucose + H2O (R06513, EC 4.2.1.46). Catalysed by dTDP-glucose 4,6-dehydratase: spsJ (BSU37830).
3) dTDP-4-oxo-6-deoxy-D-glucose <=> dTDP-4-dehydro-beta-L-rhamnose (R06514, EC 5.1.3.13). Catalysed by dTDP-4-dehydrorhamnose 3,5-epimerase: spsL (BSU37810).
4) dTDP-4-dehydro-beta-L-rhamnose <=> dTDP-L-rhamnose. dTDP-L-rhamnose + NADP+ <=> dTDP-4-dehydro-beta-L-rhamnose + NADPH + H+ (R02777, EC 1.1.1.133). Catalysed by dTDP-4-dehydrorhamnose reductase: spsK (BSU37820).

[Glycogen biosynthesis, glucose-1P => glycogen/starch (module M00854, complete in this genome)]
1) D-Glucose 1-phosphate <=> UDP-glucose. UTP + D-Glucose 1-phosphate <=> Diphosphate + UDP-glucose (R00289, EC 2.7.7.9). Catalysed by UTP--glucose-1-phosphate uridylyltransferase: yngB (BSU18180), ytdA (BSU30850), gtaB (BSU35670).
2) UDP-glucose <=> Amylose. Reaction R00292. No gene is listed for this step.
3) From the substrate of step 1: D-Glucose 1-phosphate <=> ADP-glucose. ATP + D-Glucose 1-phosphate <=> Diphosphate + ADP-glucose (R00948, EC 2.7.7.27). Catalysed by glucose-1-phosphate adenylyltransferase: glgD (BSU30960), glgC (BSU30970).
4) ADP-glucose <=> Amylose. ADP-glucose + Amylose <=> ADP + Amylose (R02421, EC 2.4.1.21). Catalysed by starch synthase: glgA (BSU30950).
5) Amylose <=> Starch (R02110, EC 2.4.1.18). Catalysed by 1,4-alpha-glucan branching enzyme: glgB (BSU30980).
